Path2Models BMID000000141604: N-Glycan biosynthesis
Organism: Salinispora tropica (strain ATCC BAA-916 / DSM 44818 / CNB-440)
1 reaction and 2 genes.
The model assigns no subsystems; reactions are grouped by the KEGG pathway of their KEGG reaction, so a group may be only a fragment of its pathway. Arrows are two-way because the pipeline did not curate directions.

1. GDPmannose:dolichyl-phosphate O-beta-D-mannosyltransferase, EC 2.4.1.83
   H(+) + GDP-alpha-D-mannose + Dolichyl phosphate <=> Dolichyl phosphate D-mannose + GDP(2-)  (intracellular)
   Genes: STROP_RS08870 [Strop_1759] or STROP_RS11420 [Strop_2270]

Genes: STROP_RS08870, STROP_RS11420